One subsystem of MGYG000311580.gff (ParkinsonLab/ChickenGIT_modeling), a genome-scale metabolic model of an organism or community that the file does not name: 3 reactions and 2 genes.

1. L-Tryptophan:2-oxoglutarate aminotransferase, EC 2.6.1.1, 2.6.1.57, 2.6.1.27
   2-Oxoglutarate + L-Tryptophan <=> L-Glutamate + Indolepyruvate  (cytosol)
   Genes: MGYG000311580_12_3921_2740 or MGYG000311580_16_15834_14677

2. L-Phenylalanine:2-oxoglutarate aminotransferase, EC 2.6.1.1, 2.6.1.57, 2.6.1.27
   2-Oxoglutarate + L-Phenylalanine <=> L-Glutamate + Phenylpyruvate  (cytosol)
   Genes: MGYG000311580_12_3921_2740 or MGYG000311580_16_15834_14677

3. 5-Hydroxy-L-tryptophan:2-oxoglutarate aminotransferase, EC 2.6.1.1, 2.6.1.57, 2.6.1.27
   2-Oxoglutarate + 5-Hydroxy-L-tryptophan <=> L-Glutamate + 5-Hydroxyindolepyruvate  (cytosol)
   Genes: MGYG000311580_12_3921_2740 or MGYG000311580_16_15834_14677

Subsystem: L-phenylalanine degradation II (anaerobic)